A KEGG organism pathway
Organism: Azospirillum sp. B510 (Prokaryotes > Bacteria > Alphaproteobacteria > Azospirillum)
The steps and any description are KEGG's general ones. This genome's genes are matched to them by orthology.
Only part of this genome's gene assignments is listed here.

## Reactions
  Phosphonoacetaldehyde => Acetaldehyde. Phosphonoacetaldehyde + H2O <=> Acetaldehyde + Orthophosphate (R00747, EC 3.11.1.1). Catalysed by phosphonoacetaldehyde hydrolase: phnX (AZL_a10480).
  alpha-D-Ribose 1,2-cyclic phosphate 5-phosphate => D-Ribose 1,5-bisphosphate. alpha-D-Ribose 1,2-cyclic phosphate 5-phosphate + H2O <=> D-Ribose 1,5-bisphosphate (R10205, EC 3.1.4.55). Catalysed by phosphoribosyl 1,2-cyclic phosphate phosphodiesterase: phnP (AZL_018200).
  2-Aminoethylphosphonate => Phosphonoacetaldehyde. 2-Aminoethylphosphonate + Pyruvate <=> Phosphonoacetaldehyde + L-Alanine (R04152, EC 2.6.1.37). Catalysed by 2-aminoethylphosphonate-pyruvate transaminase: phnW (AZL_a10490).
  N-Monomethyl-2-aminoethylphosphonate => Phosphonoacetaldehyde. N-Monomethyl-2-aminoethylphosphonate + Acceptor + H2O <=> Phosphonoacetaldehyde + Methylamine + Reduced acceptor (R13438, EC 1.5.99.16). Catalysed by 2-(methylaminoethyl)phosphonate dehydrogenase (acceptor): AZL_a10470.
  (1R)-(2-Amino-1-hydroxyethyl)phosphonate => Phosphonoacetaldehyde. (1R)-(2-Amino-1-hydroxyethyl)phosphonate <=> Phosphonoacetaldehyde + Ammonia (R13195, EC 4.3.1.33). Catalysed by (R)-1-hydroxy-2-aminoethylphosphonate ammonia-lyase: gabT (AZL_a10460).

This pathway is Phosphonate and phosphinate metabolism - Azospirillum sp. B510.
KEGG pathway azl00440
Class: Metabolism > Metabolism of other amino acids

Natural products containing carbon-phosphorous bonds, so-called C-P compounds, are derivatives of phosphonate and phosphinate with substitution of alkyl group for hydrogen of phosphorus-hydrogen bonds. C-P compounds have been found in many organisms, but only protists and bacteria, mostly Actinobacteria, have biosynthetic capacity. A common reaction in the biosynthetic pathway is C-P bond forming reaction from phosphoenolpyruvate (PEP) to phosphonopyruvate (PnPy) catalyzed by PEP phosphomutase. 2-Aminoethylphosphonate (AEP) is the most abundant C-P compound in the natural world. AEP derivatives include phosphonoprotein, phosphonoglycan, and phosphonolipid. Other known C-P compounds are bioactive substances used in medicine (antibiotics) and agriculture (herbicide) such as fosfomycin, FR-33289, rhizocticin, and bialaphos.
